AGORA2 Salmonella enterica subsp enterica serovar Newport str CVM 21554: Cell wall biosynthesis
Organism: Salmonella enterica subsp enterica serovar Newport str CVM 21554
29 reactions and 14 genes.

reaction | equation | compartment | EC | gene rule | PMID
G1PACT: glucosamine-1-phosphate N-acetyltransferase | Acetyl-CoA + D-Glucosamine 1-phosphate => N-Acetyl-D-glucosamine 1-phosphate + CoA + H+ | cytosol | 2.3.1.157 | 858308.3.641_5_4.peg | -
PGAMT: phosphoglucosamine mutase | D-Glucosamine 1-phosphate <=> D-Glucosamine 6-phosphate | cytosol | 5.4.2.10 | 858308.3.3860_3.peg | -
SGAT: Stearoyl-glycerol-3-phosphate O-acyltransferase | Glycerol 3-phosphate + Stearoyl-CoA (n-C18:0CoA) => 1-octadecanoyl-sn-glycerol 3-phosphate + CoA | cytosol | - | - | -
TDPAGTA: dTDP-4-amino-4,6-dideoxy-D-glucose transaminase | dTDP-4-dehydro-6-deoxy-alpha-D-glucose(2-) + L-glutamate => 2-Oxoglutarate + dTDP-4-amino-4,6-dideoxy-D-galactose | cytosol | 2.6.1.59 | SEEN554_16635 | -
TDPADGAT: dTDP-4-amino-4,6-dideoxy-D-glucose acetyltransferase | Acetyl-CoA + dTDP-4-amino-4,6-dideoxy-D-galactose => CoA + dTDP-4-acetamido-4,6-dideoxy-D-galactose + H+ | cytosol | 2.3.1.210 | SEEN554_16640 | -
TDPDRE: DTDP-4-Dehydrorhamnose 3, 5-Epimerase | dTDP-4-dehydro-6-deoxy-alpha-D-glucose(2-) => dTDP-4-dehydro-6-deoxy-L-mannose(2-) | cytosol | 5.1.3.13 | SEEN554_02600 | -
TECA5S140: myristoyl-lipoteichoic acid synthesis (n=24), linked, N-acetylglucosamine substituted | Myristoyllipoteichoic acid (n=24), linked, unsubstituted + 24 UDP-N-acetyl-alpha-D-glucosamine(2-) <=> 24 H+ + Myristoyllipoteichoic acid (n=24), linked, N-acetyl-D-glucosamine + 24 UDP | cytosol | 2.7.8.- | SEEN554_16670 | -
TECA5S160: palmitoyl-lipoteichoic acid synthesis (n=24), linked, N-acetylglucosamine substituted | Palmitoyllipoteichoic acid (n=24), linked, unsubstituted + 24 UDP-N-acetyl-alpha-D-glucosamine(2-) <=> 24 H+ + Palmitoyllipoteichoic acid (n=24), linked, N-acetyl-D-glucosamine + 24 UDP | cytosol | 2.7.8.- | SEEN554_16670 | -
TECA5S180: stearoyl-lipoteichoic acid synthesis (n=24), linked, N-acetylglucosamine substituted | Stearoyllipoteichoic acid (n=24), linked, unsubstituted + 24 UDP-N-acetyl-alpha-D-glucosamine(2-) <=> 24 H+ + Stearoyllipoteichoic acid (n=24), linked, N-acetyl-D-glucosamine + 24 UDP | cytosol | 2.7.8.- | SEEN554_16670 | -
TECA5SAI15: anteisopentadecanoyl-lipoteichoic acid synthesis (n=24), linked, N-acetylglucosamine substituted | Anteisopentadecanoyllipoteichoic acid (n=24), linked, unsubstituted + 24 UDP-N-acetyl-alpha-D-glucosamine(2-) <=> Anteisopentadecanoyllipoteichoic acid (n=24), linked, N-acetyl-D-glucosamine + 24 H+ + 24 UDP | cytosol | 2.7.8.- | SEEN554_16670 | -
TECA5SAI17: anteisoheptadecanoyl-lipoteichoic acid synthesis (n=24), linked, N-acetylglucosamine substituted | Anteisoheptadecanoyllipoteichoic acid (n=24), linked, unsubstituted + 24 UDP-N-acetyl-alpha-D-glucosamine(2-) <=> Anteisoheptadecanoyllipoteichoic acid (n=24), linked, N-acetyl-D-glucosamine + 24 H+ + 24 UDP | cytosol | 2.7.8.- | SEEN554_16670 | -
TECA5SI14: isotetradecanoyl-lipoteichoic acid synthesis (n=24), linked, N-acetylglucosamine substituted | Isotetradecanoyllipoteichoic acid (n=24), linked, unsubstituted + 24 UDP-N-acetyl-alpha-D-glucosamine(2-) <=> 24 H+ + Isotetradecanoyllipoteichoic acid (n=24), linked, N-acetyl-D-glucosamine + 24 UDP | cytosol | 2.7.8.- | SEEN554_16670 | -
TECA5SI15: isopentadecanoyl-lipoteichoic acid synthesis (n=24), linked, N-acetylglucosamine substituted | Isopentadecanoyllipoteichoic acid (n=24), linked, unsubstituted + 24 UDP-N-acetyl-alpha-D-glucosamine(2-) <=> 24 H+ + Isopentadecanoyllipoteichoic acid (n=24), linked, N-acetyl-D-glucosamine + 24 UDP | cytosol | 2.7.8.- | SEEN554_16670 | -
TECA5SI16: isohexadecanoyl-lipoteichoic acid synthesis (n=24), linked, N-acetylglucosamine substituted | Isohexadecanoyllipoteichoic acid (n=24), linked, unsubstituted + 24 UDP-N-acetyl-alpha-D-glucosamine(2-) <=> 24 H+ + Isohexadecanoyllipoteichoic acid (n=24), linked, N-acetyl-D-glucosamine + 24 UDP | cytosol | 2.7.8.- | SEEN554_16670 | -
TECA5SI17: isoheptadecanoyl-lipoteichoic acid synthesis (n=24), linked, N-acetylglucosamine substituted | Isoheptadecanoyllipoteichoic acid (n=24), linked, unsubstituted + 24 UDP-N-acetyl-alpha-D-glucosamine(2-) <=> 24 H+ + Isoheptadecanoyllipoteichoic acid (n=24), linked, N-acetyl-D-glucosamine + 24 UDP | cytosol | 2.7.8.- | SEEN554_16670 | -
UAPGR: UDP-N-acetylenolpyruvoylglucosamine reductase | H+ + NADPH + UDP-N-acetyl-3-O-(1-carboxyvinyl)-D-glucosamine => NADP+ + UDP-N-acetylmuramate | cytosol | 1.1.1.158 | SEEN554_15620 | -
UAMAS: UDP-N-acetylmuramoyl-L-alanine synthetase | L-alanine + ATP + UDP-N-acetylmuramate => ADP + H+ + phosphate + UDP-N-acetylmuramoyl-L-alanine | cytosol | 6.3.2.8 | - | -
UAMAGS: UDP-N-acetylmuramoyl-L-alanyl-D-glutamate synthetase | ATP + D-Glutamate + UDP-N-acetylmuramoyl-L-alanine => ADP + H+ + phosphate + UDP-N-acetylmuramoyl-L-alanyl-D-glutamate | cytosol | 6.3.2.9 | SEEN554_12765 | -
UAAGDS: UDP-N-acetylmuramoyl-L-alanyl-D-glutamyl-meso-2,6-diaminopimelate synthetase | meso-2,6-Diaminoheptanedioate + ATP + UDP-N-acetylmuramoyl-L-alanyl-D-glutamate => ADP + H+ + phosphate + UDP-N-acetylmuramoyl-L-alanyl-D-gamma-glutamyl-meso-2,6-diaminopimelate | cytosol | 6.3.2.13 | SEEN554_12780 | -
UGMDDS: UDP-N-acetylmuramoyl-L-alanyl-D-glutamyl-meso-2,6-diaminopimeloyl-D-alanyl-D-alanine synthetase | D-Alanyl-D-alanine + ATP + UDP-N-acetylmuramoyl-L-alanyl-D-gamma-glutamyl-meso-2,6-diaminopimelate => ADP + H+ + phosphate + UDP-N-acetylmuramoyl-L-alanyl-D-glutamyl-meso-2,6-diaminopimeloyl-D-alanyl-D-alanine | cytosol | 6.3.2.15 | - | -
PAPPT3: phospho-N-acetylmuramoyl-pentapeptide-transferase (meso-2,6-diaminopimelate) | Undecaprenyl phosphate + UDP-N-acetylmuramoyl-L-alanyl-D-glutamyl-meso-2,6-diaminopimeloyl-D-alanyl-D-alanine => Undecaprenyl-diphospho-N-acetylmuramoyl-L-alanyl-D-glutamyl-meso-2,6-diaminopimeloyl-D-alanyl-D-alanine + UMP | cytosol | 2.7.8.13 | SEEN554_12770 | -
UAGPT3: UDP-N-acetylglucosamine-N-acetylmuramyl-(pentapeptide)pyrophosphoryl-undecaprenol N-acetylglucosamine transferase | UDP-N-acetyl-alpha-D-glucosamine(2-) + Undecaprenyl-diphospho-N-acetylmuramoyl-L-alanyl-D-glutamyl-meso-2,6-diaminopimeloyl-D-alanyl-D-alanine => H+ + Undecaprenyl-diphospho-N-acetylmuramoyl-(N-acetylglucosamine)-L-ala-D-glu-meso-2,6-diaminopimeloyl-D-ala-D-ala + UDP | cytosol | 2.4.1.227 | SEEN554_12755 | -
PEPGLY: Peptidoglycan subunit synthesis | Peptidoglycan polymer (n-1 subunits) + H+ + Undecaprenyl-diphospho-N-acetylmuramoyl-(N-acetylglucosamine)-L-ala-D-glu-meso-2,6-diaminopimeloyl-D-ala-D-ala => Peptidoglycan polymer (n subunits) + CO2 + Undecaprenyl diphosphate | cytosol | - | SEEN554_18785 | -
UDCPDP: undecaprenyl-diphosphatase | H2O + Undecaprenyl diphosphate => H+ + phosphate + Undecaprenyl phosphate | cytosol | 3.6.1.27 | SEEN554_20205 | -
ACGAMT: UDP-N-acetylglucosamine:undecaprenylphosphate N-acetylglucosamine -1-phosphate transferase | UDP-N-acetyl-alpha-D-glucosamine(2-) + Undecaprenyl phosphate => UMP + Undecaprenyl diphospho N-acetyl-glucosamine | cytosol | 2.7.8.33 | SEEN554_16670 | -
PAPPT2: phospho-N-acetylmuramoyl-pentapeptide-transferase (gamma-glutamate) | UDP-N-acetylmuramoyl-L-alanyl-gamma-D-glutamyl-L-lysyl-D-alanyl-D-alanine + Undecaprenyl phosphate => Undecaprenyl-diphospho-N-acetylmuramoyl-L-alanyl-gamma-D-glutamyl-L-lysyl-D-alanyl-D-alanine + UMP | cytosol | 2.7.8.13 | SEEN554_12770 | -
UAGPT2: UDP-N-acetylglucosamine-N-acetylmuramyl-(pentapeptide)pyrophosphoryl-undecaprenol N-acetylglucosamine transferase | Undecaprenyl-diphospho-N-acetylmuramoyl-L-alanyl-gamma-D-glutamyl-L-lysyl-D-alanyl-D-alanine + UDP-N-acetyl-alpha-D-glucosamine(2-) => H+ + Undecaprenyl-diphospho-N-acetylmuramoyl-(N-acetylglucosamine)-L-alanyl-gamma-D-glutamyl-L-lysyl-D-alanyl-D-alanine + UDP | cytosol | 2.4.1.227 | SEEN554_12755 | -
UDCPDPS: Undecaprenyl diphosphate synthase | Farnesyl diphosphate + 8 Isopentenyl diphosphate => 8 Diphosphate + Undecaprenyl diphosphate | cytosol | 2.5.1.31 | - | -
URFGTT | 2-Octaprenyl-6-methoxy-1,4-benzoquinone + S-Adenosyl-L-methionine => 2-Octaprenyl-3-methyl-6-methoxy-1,4-benzoquinone + S-Adenosyl-L-homocysteine + H+ | cytosol | 2.1.1.- | 858308.3.4563_13.peg | -

Genes: SEEN554_16670, 858308.3.641_5_4.peg, SEEN554_12770, SEEN554_18785, 858308.3.3860_3.peg, SEEN554_16640, SEEN554_16635, SEEN554_02600, SEEN554_12780, SEEN554_12755, SEEN554_12765, SEEN554_15620, SEEN554_20205, 858308.3.4563_13.peg